Amino sugar and nucleotide sugar metabolism in Homo sapiens
Subsystem of blankName (saracardoso/Metabolic_Models), a genome-scale metabolic model of Homo sapiens. It holds 32 reactions and 31 genes.

1. MAR03986
   2 chitin-component + H2O -> chitobiose  (extracellular)
   Genes: CHIT1 or CHIA
   Evidence: PMID 17267599 Closed in the default model.

2. MAR03988, EC 3.2.1.52
   chitobiose + H2O -> 2 N-acetylglucosamine  (lysosome)
   Genes: HEXB or HEXD or HEXA
   Evidence: PMID 10481922, 2423070, 6219664, 758959

3. MAR04124, EC 4.1.1.35
   H+ + UDP-glucuronate -> CO2 + UDP-xylose  (endoplasmic reticulum)
   Genes: UXS1
   Evidence: PMID 11877387

4. MAR04494, EC 2.7.1.1
   ATP + glucosamine -> ADP + glucosamine-6-phosphate + H+  (cytosol)
   Genes: GCK or HKDC1 or HK1 or HK2 or HK3
   Evidence: PMID 16906315, 7061426, 7150652, 8717435 Closed in the default model.

5. MAR04299, EC 3.5.99.6
   glucosamine-6-phosphate + H2O -> fructose-6-phosphate + H+ + NH3  (cytosol)
   Genes: GNPDA1 or GNPDA2
   Evidence: PMID 10481053, 12965206, 14484386, 7577655 Closed in the default model.

6. MAR04300, EC 2.6.1.16
   fructose-6-phosphate + glutamine -> glucosamine-6-phosphate + glutamate  (cytosol)
   Genes: GFPT2 or GFPT1
   Evidence: PMID 10806197, 1247594 Closed in the default model.

7. MAR04628, EC 2.3.1.4
   acetyl-CoA + glucosamine-6-phosphate -> CoA + H+ + N-acetylglucosamine-6-phosphate  (cytosol)
   Genes: GNPNAT1
   Evidence: PMID 10777580, 13428743, 2390284

8. MAR04629, EC 3.5.1.25
   H2O + N-acetylglucosamine-6-phosphate -> acetate + glucosamine-6-phosphate  (cytosol)
   Genes: AMDHD2 or CEMP1 Closed in the default model.

9. MAR04631, EC 5.4.2.3
   N-acetylglucosamine-6-phosphate -> N-acetylglucosamine-1-phosphate  (cytosol)
   Genes: PGM3
   Evidence: PMID 11004509, 1149741

10. MAR04158, EC 2.7.7.23
   H+ + N-acetylglucosamine-1-phosphate + UTP -> PPi + UDP-N-acetylglucosamine  (cytosol)
   Genes: UAP1 or UAP1L1
   Evidence: PMID 6303311

11. MAR04159, EC 5.1.3.7
   UDP-N-acetyl-D-galactosamine <-> UDP-N-acetylglucosamine  (cytosol)
   Genes: GALE
   Evidence: PMID 11841944, 2820646, 656081

12. MAR04526, EC 5.1.3.14
   H2O + UDP-N-acetylglucosamine -> H+ + N-acetyl-D-mannosamine + UDP  (cytosol)
   Genes: GNE
   Evidence: PMID 10431835, 15748884, 3740419, 4337336, 5063602, 5417402, 9305887, 9305888

13. MAR04527, EC 5.1.3.8
   N-acetyl-D-mannosamine <-> N-acetylglucosamine  (cytosol)
   Genes: RENBP
   Evidence: PMID 10502668, 11098137, 3977862, 3995085, 6303311, 9990133

14. MAR04524, EC 2.7.1.59
   ATP + N-acetylglucosamine -> ADP + H+ + N-acetylglucosamine-6-phosphate  (cytosol)
   Genes: NAGK
   Evidence: PMID 10824116, 9523722

15. MAR04528, EC 2.7.1.60
   ATP + N-acetyl-D-mannosamine -> ADP + H+ + N-acetylmannosamine-6-phosphate  (cytosol)
   Genes: GNE
   Evidence: PMID 10431835, 6303311

16. MAR04529, EC 2.5.1.56, 2.5.1.57
   H2O + N-acetylmannosamine-6-phosphate + PEP -> N-acetylneuraminate-9-phosphate + Pi  (cytosol)
   Genes: NANS
   Evidence: PMID 10749855, 11886839, 3977862, 6093772

17. MAR04530, EC 3.1.3.29
   H2O + N-acetylneuraminate-9-phosphate -> N-acetylneuraminate + Pi  (cytosol)
   Genes: NANP
   Evidence: PMID 16237198, 6093772, 6651781

18. MAR04531, EC 1.14.18.2
   H+ + N-acetylneuraminate + NADH + O2 -> H2O + NAD+ + neungc  (cytosol)
   Evidence: PMID 11522391, 12192086 Closed in the default model.

19. MAR08373
   N-acetyl-D-mannosamine + pyruvate <-> N-acetylneuraminate  (cytosol)
   Genes: NPL

20. MAR08377, EC 2.7.7.43
   CTP + N-acetylneuraminate -> CMP-N-acetylneuraminate + PPi  (cytosol)
   Genes: CMAS

21. MAR04525, EC 5.1.3.14
   H2O + UDP-N-acetylglucosamine -> H+ + N-acetyl-D-mannosamine + UDP  (endoplasmic reticulum)
   Genes: GNE
   Evidence: PMID 10431835, 15748884, 3740419, 4337336, 5063602, 5417402, 9305887, 9305888

22. MAR04532, EC 2.7.7.43
   CMP-neuNGc + PPi -> CTP + neungc  (cytosol)
   Genes: CMAS
   Evidence: PMID 1577759, 422125, 4288894, 4803836, 9689047 Closed in the default model.

23. MAR04533, EC 1.14.18.2
   CMP-neuNGc + H2O + NAD+ -> CMP-N-acetylneuraminate + H+ + NADH + O2  (cytosol)
   Evidence: PMID 11211935, 2249689, 8112313 Closed in the default model.

24. MAR04534, EC 1.14.18.2
   CMP-neuNGc + H2O + NADP+ -> CMP-N-acetylneuraminate + H+ + NADPH + O2  (cytosol)
   Evidence: PMID 10052592, 1964451, 2249689 Closed in the default model.

25. MAR04536, EC 2.7.7.43
   CMP-N-acetylneuraminate + PPi -> CTP + N-acetylneuraminate  (nucleus)
   Genes: CMAS
   Evidence: PMID 6084482, 9689047 Closed in the default model.

26. MAR08366
   ATP + N-acetylgalactosamine -> ADP + H+ + N-acetylgalactosamine-1-phosphate  (cytosol) Closed in the default model.

27. MAR08368
   H+ + N-acetylgalactosamine-1-phosphate + UTP -> PPi + UDP-N-acetyl-D-galactosamine  (cytosol) Closed in the default model.

28. MAR08367
   ITP + N-acetylgalactosamine -> H+ + IDP + N-acetylgalactosamine-1-phosphate  (cytosol) Closed in the default model.

29. MAR08371
   H2O + mannose-6-phosphate + PEP -> 3-deoxy-D-glycero-D-galacto-2-nonulosonic acid-9-phosphate + Pi  (cytosol)
   Genes: NANS

30. MAR08372
   3-deoxy-D-glycero-D-galacto-2-nonulosonic acid-9-phosphate + H2O -> 3-deoxy-D-glycero-D-galacto-2-nonulosonic acid + Pi  (cytosol)

31. MAR08375, EC 3.2.1.14
   chitin-component + H2O -> N-acetylglucosamine  (cytosol)
   Genes: MANSC1 or CHI3L1 or CHIT1 or CHIA Closed in the default model.

32. MAR08376, EC 3.2.1.14
   chitin-component + H2O -> N-acetylglucosamine  (extracellular)
   Genes: CHIA Closed in the default model.

Genes: CHIT1, CHIA, HEXB, HEXD, HEXA, UXS1, UAP1, UAP1L1, GALE, GNPDA1, GNPDA2, GFPT2, GFPT1, GCK, HKDC1, HK1, HK2, HK3, NAGK, GNE, RENBP, NANS, NANP, CMAS, GNPNAT1, AMDHD2, CEMP1, PGM3, NPL, MANSC1, CHI3L1